Cardiolipin Biosynthesis CL(16:1(9Z)/18:1(11Z)/22:5(7Z,10Z,13Z,16Z,19Z)/18:1(11Z)) (SMP0093148, PW094169)

Organism: Rattus norvegicus
Category: Metabolic

Description:
Cardiolipin (CL) is an important component of the inner mitochondrial membrane where it constitutes about 20% of the total lipid composition. It is essential for the optimal function of numerous enzymes that are involved in mitochondrial energy metabolism (Wikipedia). Cardiolipin biosynthesis occurs mainly in the mitochondria, but there also exists an alternative synthesis route for CDP-diacylglycerol that takes place in the endoplasmic reticulum. This second route may supplement this pathway. All membrane-localized enzymes are coloured dark green in the image. First, dihydroxyacetone phosphate (or glycerone phosphate) from glycolysis is used by the cytosolic enzyme glycerol-3-phosphate dehydrogenase [NAD(+)] to synthesize sn-glycerol 3-phosphate. Second, the mitochondrial outer membrane enzyme glycerol-3-phosphate acyltransferase esterifies an acyl-group to the sn-1 position of sn-glycerol 3-phosphate to form 1-acyl-sn-glycerol 3-phosphate (lysophosphatidic acid or LPA). Third, the enzyme 1-acyl-sn-glycerol-3-phosphate acyltransferase converts LPA into phosphatidic acid (PA or 1,2-diacyl-sn-glycerol 3-phosphate) by esterifying an acyl-group to the sn-2 position of the glycerol backbone. PA is then transferred to the inner mitochondrial membrane to continue cardiolipin synthesis. Fourth, magnesium-dependent phosphatidate cytidylyltransferase catalyzes the conversion of PA into CDP-diacylglycerol. Fifth, CDP-diacylglycerol--glycerol-3-phosphate 3-phosphatidyltransferase synthesizes phosphatidylglycerophosphate (PGP). Sixth, phosphatidylglycerophosphatase and protein-tyrosine phosphatase dephosphorylates PGP to form phosphatidylglycerol (PG). Last, cardiolipin synthase catalyzes the synthesis of cardiolipin by transferring a phosphatidyl group from a second CDP-diacylglycerol to PG. It requires a divalent metal cation cofactor.

Proteins:
Phosphatidate cytidylyltransferase (Cds2, G3V8W2); Phosphatidylglycerophosphatase and protein-tyrosine phosphatase 1 (Ptpmt1, G3V7B6); CDP-diacylglycerol--glycerol-3-phosphate 3-phosphatidyltransferase (Pgs1, D4A5W8); Cardiolipin synthase (CMP-forming) (Crls1, Q5U2V5); Glycerol-3-phosphate dehydrogenase [NAD(+)] (Gpd1l, D3ZAP9); Glycerol-3-phosphate acyltransferase 2, mitochondrial (Gpat2, D3ZI76); 1-acylglycerol-3-phosphate O-acyltransferase 1

Metabolites:
CDP-DG(16:1(9Z)/18:1(11Z)); CDP-DG(22:5(7Z,10Z,13Z,16Z,19Z)/18:1(11Z)); CL(16:1(9Z)/18:1(11Z)/22:5(7Z,10Z,13Z,16Z,19Z)/18:1(11Z)); Coenzyme A; Cytidine monophosphate; Cytidine triphosphate; Dihydroxyacetone phosphate; Glycerol 3-phosphate; Hydrogen Ion; LPA(16:1(9Z)/0:0); NAD; NADH; PA(16:1(9Z)/18:1(11Z)); PG(16:1(9Z)/18:1(11Z)); PGP(16:1(9Z)/18:1(11Z)); Palmitoleyl-CoA; Phosphate; Pyrophosphate; Water; cis-Vaccenoyl-CoA

Reactions and transport:
1. NADH + Dihydroxyacetone phosphate + Hydrogen Ion => NAD + Glycerol 3-phosphate; enzyme: Glycerol-3-phosphate dehydrogenase [NAD(+)], cytoplasmic (Gpd1l)
2. Palmitoleyl-CoA + Glycerol 3-phosphate => Coenzyme A + LPA(16:1(9Z)/0:0); enzyme: Glycerol-3-phosphate acyltransferase 2, mitochondrial (Gpat2)
3. LPA(16:1(9Z)/0:0) + cis-Vaccenoyl-CoA => Coenzyme A + PA(16:1(9Z)/18:1(11Z)); enzyme: 1-acylglycerol-3-phosphate O-acyltransferase 1
4. Transport: PA(16:1(9Z)/18:1(11Z)) [Mitochondrial Outer Membrane] => PA(16:1(9Z)/18:1(11Z)) [Mitochondrial Inner Membrane]
5. PA(16:1(9Z)/18:1(11Z)) + Cytidine triphosphate => CDP-DG(16:1(9Z)/18:1(11Z)) + Pyrophosphate; enzyme: Phosphatidate cytidylyltransferase (Cds2); EC 2.7.7.41
6. CDP-DG(16:1(9Z)/18:1(11Z)) + Glycerol 3-phosphate => Cytidine monophosphate + PGP(16:1(9Z)/18:1(11Z)); enzyme: CDP-diacylglycerol--glycerol-3-phosphate 3-phosphatidyltransferase (Pgs1); EC 2.7.8.5
7. Water + PGP(16:1(9Z)/18:1(11Z)) => PG(16:1(9Z)/18:1(11Z)) + Phosphate; enzyme: Phosphatidylglycerophosphatase and protein-tyrosine phosphatase 1 (Ptpmt1)
8. CDP-DG(22:5(7Z,10Z,13Z,16Z,19Z)/18:1(11Z)) + PG(16:1(9Z)/18:1(11Z)) => Cytidine monophosphate + CL(16:1(9Z)/18:1(11Z)/22:5(7Z,10Z,13Z,16Z,19Z)/18:1(11Z)); enzyme: Cardiolipin synthase (CMP-forming) (Crls1)

Linked pathways:
Glycolysis via Dihydroxyacetone phosphate